Cardiolipin Biosynthesis CL(15:0/a-17:0/22:0/i-24:0) (PW306358)

Organism: Mus musculus
Category: Metabolic
Propagated by homology from PW224387

Summary
Cardiolipin (CL) is an important component of the inner mitochondrial membrane where it constitutes about 20% of the total lipid composition. It is essential for the optimal function of numerous enzymes that are involved in mitochondrial energy metabolism (Wikipedia). Cardiolipin biosynthesis occurs mainly in the mitochondria, but there also exists an alternative synthesis route for CDP-diacylglycerol that takes place in the endoplasmic reticulum. This second route may supplement this pathway. All membrane-localized enzymes are coloured dark green in the image. First, dihydroxyacetone phosphate (or glycerone phosphate) from glycolysis is used by the cytosolic enzyme glycerol-3-phosphate dehydrogenase [NAD(+)] to synthesize sn-glycerol 3-phosphate. Second, the mitochondrial outer membrane enzyme glycerol-3-phosphate acyltransferase esterifies an acyl-group to the sn-1 position of sn-glycerol 3-phosphate to form 1-acyl-sn-glycerol 3-phosphate (lysophosphatidic acid or LPA). Third, the enzyme 1-acyl-sn-glycerol-3-phosphate acyltransferase converts LPA into phosphatidic acid (PA or 1,2-diacyl-sn-glycerol 3-phosphate) by esterifying an acyl-group to the sn-2 position of the glycerol backbone. PA is then transferred to the inner mitochondrial membrane to continue cardiolipin synthesis. Fourth, magnesium-dependent phosphatidate cytidylyltransferase catalyzes the conversion of PA into CDP-diacylglycerol. Fifth, CDP-diacylglycerol--glycerol-3-phosphate 3-phosphatidyltransferase synthesizes phosphatidylglycerophosphate (PGP). Sixth, phosphatidylglycerophosphatase and protein-tyrosine phosphatase dephosphorylates PGP to form phosphatidylglycerol (PG). Last, cardiolipin synthase catalyzes the synthesis of cardiolipin by transferring a phosphatidyl group from a second CDP-diacylglycerol to PG. It requires a divalent metal cation cofactor.

Reactions among these elements
1. Dihydroxyacetone phosphate + NADH => Glycerol 3-phosphate + NAD; enzyme: Glycerol-3-phosphate dehydrogenase [NAD(+)], cytoplasmic (Gpd1)
2. CDP-DG(15:0/15:0) + Glycerol 3-phosphate => PGP(15:0/15:0) + Cytidine monophosphate; enzyme: CDP-diacylglycerol--glycerol-3-phosphate 3-phosphatidyltransferase, mitochondrial

Proteins
Glycerol-3-phosphate dehydrogenase [NAD(+)], cytoplasmic (Gpd1, P13707); Glycerol-3-phosphate dehydrogenase [NAD(+)], cytoplasmic (Gpd1, Q5DTS5); 1-Acyl-sn-glycerol-3-phosphate acyltransferase epsilon (Agpat5, Q9D1E8); 1-acyl-sn-glycerol-3-phosphate acyltransferase epsilon (Agpat5, Q8CGN6); Phosphatidate cytidylyltransferase 2 (Cds2, Q99L43); Phosphatidate cytidylyltransferase 2 (Cds2, Q6NSU1); CDP-diacylglycerol--glycerol-3-phosphate 3-phosphatidyltransferase, mitochondrial (Pgs1, Q8BHF7); CDP-diacylglycerol--glycerol-3-phosphate 3-phosphatidyltransferase, mitochondrial (Pgs1, Q8R4R7); Phosphatidylglycerophosphatase and protein-tyrosine phosphatase 1 (Ptpmt1, Q66GT5); Phosphatidylglycerophosphatase and protein-tyrosine phosphatase 1 (Ptpmt1, Q9D622); Glycerol-3-phosphate acyltransferase; Cardiolipin synthase

Genes in the diagram
Gpam, Crls1

Metabolites
CDP-DG(15:0/15:0); Coenzyme A; Cytidine monophosphate; Cytidine triphosphate; Dihydroxyacetone phosphate; Glycerol 3-phosphate; Hydrogen Ion; LysoPA(15:0/0:0); NAD; NADH; Oleoyl-CoA; PA(15:0/15:0); PG(16:0/16:0); PGP(15:0/15:0); Phosphate; Pyrophosphate; Tetradecanoyl-CoA ; Water